AGORA2 Enterococcus faecium E2039: Ubiquinone and other terpenoid-quinone biosynthesis
Organism: Enterococcus faecium E2039
19 reactions and 3 genes.

1. isochorismate synthase, EC 5.4.99.6
   chorismate <=> Isochorismate  (cytosol)

2. 2 succinyl 6 hydroxy 2 4 cyclohexadiene 1 carboxylate synthase, EC 4.2.99.20, 2.2.1.9
   2-Oxoglutarate + H+ + Isochorismate <=> 2-Succinyl-6-hydroxy-2,4-cyclohexadiene-1-carboxylate + CO2 + Pyruvate  (cytosol)

3. O-succinylbenzoate-CoA synthase, EC 4.2.1.-
   2-Succinyl-6-hydroxy-2,4-cyclohexadiene-1-carboxylate => H2O + o-Succinylbenzoate  (cytosol)
   Genes: 1138917.3.1277.peg

4. o-succinylbenzoate-CoA ligase, EC 6.2.1.26
   ATP + CoA + o-Succinylbenzoate => AMP + Diphosphate + O-Succinylbenzoyl-CoA  (cytosol)

5. 1,4-dihydroxy-2-naphthoyl-CoA synthase
   H+ + O-Succinylbenzoyl-CoA => 1,4-Dihydroxy-2-naphthoyl-CoA + H2O  (cytosol)

6. 1,4-dihydroxy-2-naphthoyl-CoA hydrolase
   1,4-Dihydroxy-2-naphthoyl-CoA + H2O => CoA + 1,4-Dihydroxy-2-naphthoate + H+  (cytosol)

7. 1,4-dihydroxy-2-naphthoate octaprenyltransferase
   1,4-Dihydroxy-2-naphthoate + all-trans-Octaprenyl diphosphate => 2-Demethylmenaquinone 8 + CO2 + H+ + Diphosphate  (cytosol)
   Genes: 1138917.3.2807.peg

8. S-adenosylmethione:2-demthylmenaquinone methyltransferase (menaquinone 8)
   2-Demethylmenaquinone 8 + S-Adenosyl-L-methionine <=> S-Adenosyl-L-homocysteine + H+ + Menaquinone 8  (cytosol)

9. S-adenosylmethione,2-demthylmenaquinone methyltransferase (menaquinone 7)
   S-Adenosyl-L-homocysteine + Menaquinol 7 + NADP+ => 2-Demethylmenaquinone 7 + S-Adenosyl-L-methionine + NADPH  (cytosol)

10. 1,4-dihydroxy-2-naphthoate polyprenyltransferase, EC 2.5.1.74
   2-Demethylmenaquinone 7 + CO2 + NADH + Diphosphate => 1,4-Dihydroxy-2-naphthoate + all-trans-Heptaprenyl diphosphate + NAD+  (cytosol)

11. 1,4-dihydroxy-2-naphthoate octaprenyltransferase, EC 2.5.1.74
   1,4-Dihydroxy-2-naphthoate + H+ + all-trans-Octaprenyl diphosphate => 2-Demethylmenaquinol 8 + CO2 + Diphosphate  (cytosol)

12. S-adenosylmethione:2-demthylmenaquinole methyltransferase (menaquinone 8), EC 2.1.1.163
   2-Demethylmenaquinol 8 + S-Adenosyl-L-methionine => S-Adenosyl-L-homocysteine + H+ + Menaquinol 8  (cytosol)

13. 3-Dimethylubiquinonol 3-methyltransferase, EC 2.1.1.64
   2-Octaprenyl-3-methyl-5-hydroxy-6-methoxy-1,4-benzoquinol + S-Adenosyl-L-methionine => S-Adenosyl-L-homocysteine + H+ + Ubiquinol-8  (cytosol)

14. 2-Octaprenyl-6-methoxy-benzoquinol methylase, EC 2.1.1.201
   2-Octaprenyl-6-methoxy-1,4-benzoquinol + S-Adenosyl-L-methionine => 2-Octaprenyl-3-methyl-6-methoxy- 1,4-benzoquinol + S-Adenosyl-L-homocysteine + H+  (cytosol)

15. 2-Octaprenyl-3-methyl-6-methoxy-1,4-benzoquinol hydroxylase (anaerobic), EC 1.14.13.-
   2-Octaprenyl-3-methyl-6-methoxy- 1,4-benzoquinol + 2 ATP + 3 H2O + NAD+ => 2-Octaprenyl-3-methyl-5-hydroxy-6-methoxy-1,4-benzoquinol + 2 ADP + 3 H+ + NADH + 2 phosphate  (cytosol)

16. naphthoate synthase, EC 4.1.3.36
   O-Succinylbenzoyl-CoA => CoA + 1,4-Dihydroxy-2-naphthoate  (cytosol)

17. 2-octaprenyl-6-methoxyphenol hydroxylase (anaerobic), EC 1.14.13.-
   2-Octaprenyl-6-methoxyphenol + 2 ATP + 3 H2O + NAD+ => 2-Octaprenyl-6-methoxy-1,4-benzoquinol + 2 ADP + 3 H+ + NADH + 2 phosphate  (cytosol)

18. Octaprenyl-hydroxybenzoate decarboxylase, EC 4.1.1.-
   3-Octaprenyl-4-hydroxybenzoate + H+ => 2-Octaprenylphenol + CO2  (cytosol)
   Genes: 1138917.3.1376_6.peg

19. 2-Octaprenylphenol hydroxylase (anaerobic)
   2-Octaprenylphenol + 2 ATP + 3 H2O + NAD+ => 2-Octaprenyl-6-hydroxyphenol + 2 ADP + 3 H+ + NADH + 2 phosphate  (cytosol)

Genes: 1138917.3.2807.peg, 1138917.3.1376_6.peg, 1138917.3.1277.peg